Lactobacillus kunkeei strain MP2 (Tjmoutinho/Lactobacillus): Cysteine and methionine metabolism
Organism: Apilactobacillus kunkeei
12 reactions and 10 genes.
The model file names no subsystems; reactions are grouped by the subsystem or pathway that their identifiers have in BiGG, VMH, KEGG or MetaCyc, so a group may be only a fragment of its pathway.

- H2O + 5-Methylthioadenosine <=> Adenine + 5-Methylthio-D-ribose in the cytosol. Methylthioadenosine methylthioribohydrolase (EC 3.2.2.16, 3.2.2.9), encoded by 148814_._16_._peg_._1072 and 148814_._16_._peg_._1072.
- H2O + S-Adenosyl-homocysteine <=> Adenine + S-Ribosylhomocysteine in the cytosol. S-Adenosyl-L-homocysteine homocysteinylribohydrolase (EC 3.2.2.9), encoded by 148814_._16_._peg_._1072 and 148814_._16_._peg_._1072.
- H2O + L-Cysteine => NH3 + Pyruvate + H+ + H2S in the cytosol. L-Cysteine hydrogen-sulfide-lyase (deaminating; pyruvate-forming) (EC 4.1.99.1, 4.4.1.1, 4.4.1.28), encoded by 148814_._16_._peg_._564.
- H2S + O-Succinyl-L-homoserine => Succinate + Homocysteine in the cytosol. O4-succinyl-L-homoserine:hydrogen sulfide S-(3-amino-3-carboxypropyl)transferase (EC 2.5.1.-, 2.5.1.48), encoded by 148814_._16_._peg_._563.
- S-Adenosyl-L-methionine + Homocysteine => S-Adenosyl-homocysteine + L-Methionine + H+ in the cytosol. S-Adenosyl-L-methionine:L-homocysteine S-methyltransferase (EC 2.1.1.10), encoded by 148814_._16_._peg_._866.
- Homocysteine + 5-Methyltetrahydropteroyltri-L-glutamate <=> L-Methionine + Tetrahydropteroyltri-L-glutamate in the cytosol. 5-Methyltetrahydropteroyltri-L-glutamate:L-homocysteine S-methyltransferase (EC 2.1.1.14), encoded by 148814_._16_._peg_._561.
- H2O + ATP + L-Methionine => Phosphate + PPi + S-Adenosyl-L-methionine + H+ in the cytosol. ATP:L-methionine S-adenosyltransferase (EC 2.5.1.6), encoded by 148814_._16_._peg_._1390.
- H2S + O-Acetyl-L-homoserine => Acetate + Homocysteine in the cytosol. O-acetyl-L-homoserine:hydrogen sulfide S-(3-amino-3-carboxypropyl)transferase (EC 2.5.1.49, 4.2.99.10), encoded by 148814_._16_._peg_._563.
- Acetyl-CoA + L-Homoserine => CoA + O-Acetyl-L-homoserine in the cytosol. Acetyl-CoA:L-homoserine O-acetyltransferase (EC 2.3.1.31), encoded by 148814_._16_._peg_._462.
- H2S2O3 + O-Acetyl-L-homoserine + trdrd => Acetate + H+ + Sulfite + Homocysteine + trdox in the cytosol. O-acetyl-L-homoserine acetate-lyase (L-homocysteine forming), encoded by 148814_._16_._peg_._563.
- NAD + 3-Mercaptolactate <=> NADH + H+ + Mercaptopyruvate in the cytosol. 3-Mercaptolactate:NAD+ oxidoreductase (EC 1.1.1.27), encoded by 148814_._16_._peg_._1372 or 148814_._16_._peg_._238.
- Succinyl-CoA + L-Homoserine => CoA + O-Succinyl-L-homoserine in the cytosol. Succinyl-CoA:L-homoserine O-succinyltransferase (EC 2.3.1.46), encoded by 148814_._16_._peg_._562.

Genes: 148814_._16_._peg_._1072, 148814_._16_._peg_._866, 148814_._16_._peg_._563, 148814_._16_._peg_._561, 148814_._16_._peg_._564, 148814_._16_._peg_._1390, 148814_._16_._peg_._462, 148814_._16_._peg_._1372, 148814_._16_._peg_._238, 148814_._16_._peg_._562